# Cardiolipin Biosynthesis CL(18:1(9Z)/20:2(11Z,14Z)/18:4(6Z,9Z,12Z,15Z)/22:5(7Z,10Z,13Z,16Z,19Z)) (SMP0215237)

Organism: Homo sapiens
Category: Metabolic

## Description
Cardiolipin (CL) is an important component of the inner mitochondrial membrane where it constitutes about 20% of the total lipid composition. It is essential for the optimal function of numerous enzymes that are involved in mitochondrial energy metabolism (Wikipedia). Cardiolipin biosynthesis occurs mainly in the mitochondria, but there also exists an alternative synthesis route for CDP-diacylglycerol that takes place in the endoplasmic reticulum. This second route may supplement this pathway. All membrane-localized enzymes are coloured dark green in the image. First, dihydroxyacetone phosphate (or glycerone phosphate) from glycolysis is used by the cytosolic enzyme glycerol-3-phosphate dehydrogenase [NAD(+)] to synthesize sn-glycerol 3-phosphate. Second, the mitochondrial outer membrane enzyme glycerol-3-phosphate acyltransferase esterifies an acyl-group to the sn-1 position of sn-glycerol 3-phosphate to form 1-acyl-sn-glycerol 3-phosphate (lysophosphatidic acid or LPA). Third, the enzyme 1-acyl-sn-glycerol-3-phosphate acyltransferase converts LPA into phosphatidic acid (PA or 1,2-diacyl-sn-glycerol 3-phosphate) by esterifying an acyl-group to the sn-2 position of the glycerol backbone. PA is then transferred to the inner mitochondrial membrane to continue cardiolipin synthesis. Fourth, magnesium-dependent phosphatidate cytidylyltransferase catalyzes the conversion of PA into CDP-diacylglycerol. Fifth, CDP-diacylglycerol--glycerol-3-phosphate 3-phosphatidyltransferase synthesizes phosphatidylglycerophosphate (PGP). Sixth, phosphatidylglycerophosphatase and protein-tyrosine phosphatase dephosphorylates PGP to form phosphatidylglycerol (PG). Last, cardiolipin synthase catalyzes the synthesis of cardiolipin by transferring a phosphatidyl group from a second CDP-diacylglycerol to PG. It requires a divalent metal cation cofactor.

## References
PMID 16678169, PMID 21173190, PMID 22409430, PMID 16460752, PMID 24549054, PMID 7772607, PMID 14702039, PMID 17974005